Pantothenate and CoA biosynthesis in Prevotella multiformis
Subsystem of 282402.5 (emmamglass/ProbioticsAndWomensHealth), a genome-scale metabolic model of Prevotella multiformis. It holds 10 reactions and 8 genes.
The model file names no subsystems; reactions are grouped by the subsystem or pathway that their identifiers have in BiGG, VMH, KEGG or MetaCyc, so a group may be only a fragment of its pathway.
The model names genes by KEGG entries, such as pfus:ADJ77_09745. These are probably homologs, not this organism's own genes.

1. ATP:pantothenate 4'-phosphotransferase (rxn02128_c), EC 2.7.1.33, 2.7.1.34
   Pantetheine + ATP <=> Phosphopantetheine + ADP + H+  (cytosol)
   Genes: pfus:ADJ77_09745

2. Pantetheine-Phosphate Adenylyltransferase (rxn32643_c), EC 2.7.7.3
   ATP + Phosphopantetheine => PPi + Dephospho-CoA  (cytosol)
   Genes: pdn:HMPREF9137_0633

3. Dephospho-Coa Kinase (rxn33067_c), EC 2.7.1.24
   Dephospho-CoA + ATP => ADP + CoA + H+  (cytosol)
   Genes: pdt:Prede_1602 or pdn:HMPREF9137_1682

4. ATP:pantothenate 4'-phosphotransferase (rxn12510_c), EC 2.7.1.33
   ATP + PAN <=> 4-phosphopantothenate + ADP + H+  (cytosol)
   Genes: pfus:ADJ77_09745

5. (R)-4'-Phosphopantothenate:L-Cysteine Ligase (rxn09177_c), EC 6.3.2.5
   4-phosphopantothenate + CTP + L-Cysteine => PPi + CMP + 2 H+ + (R)-4'-Phosphopantothenoyl-L-cysteine  (cytosol)
   Genes: pmz:HMPREF0659_A5675

6. ATP:pantothenate 4'-phosphotransferase (rxn03047_c), EC 2.7.1.33
   N-Pantothenoylcysteine + ATP <=> (R)-4'-Phosphopantothenoyl-L-cysteine + ADP + H+  (cytosol)
   Genes: pfus:ADJ77_09745

7. N-[(R)-4'-Phosphopantothenoyl]-L-cysteine carboxy-lyase (rxn02341_c), EC 4.1.1.36
   (R)-4'-Phosphopantothenoyl-L-cysteine + H+ => CO2 + Phosphopantetheine  (cytosol)
   Genes: pmz:HMPREF0659_A5675

8. 3-CH3-2-OXOBUTANOATE-OH-CH3-XFER-RXN (rxn30578_c), EC 2.1.2.11
   H2O + 3-Methyl-2-oxobutanoate + 5-10-Methylenetetrahydrofolate <=> 2-Dehydropantoate + Tetrahydrofolate  (cytosol)
   Genes: pfus:ADJ77_10265

9. (R)-Pantoate:NADP+ 2-oxidoreductase (rxn37906_c), EC 1.1.1.169
   NADP + Pantoate <=> NADPH + H+ + 2-Dehydropantoate  (cytosol)
   Genes: sdz:Asd1617_00381

10. CoA:apo-[acyl-carrier-protein] pantetheinephosphotransferase (rxn06023_c), EC 2.7.8.-, 2.7.8.7
   apo-ACP + CoA <=> Adenosine 3-5-bisphosphate + ACP  (cytosol)
   Genes: pfus:ADJ77_03435

Genes: pdt:Prede_1602, pdn:HMPREF9137_1682, pfus:ADJ77_09745, pmz:HMPREF0659_A5675, pfus:ADJ77_10265, sdz:Asd1617_00381, pdn:HMPREF9137_0633, pfus:ADJ77_03435